minNW_allOutput (diCenzo-GC/Tn-Core): Glycine, serine and threonine metabolism
Organism: an organism or community that the file does not name
9 reactions.
The model file names no subsystems; reactions are grouped by the subsystem or pathway that their identifiers have in BiGG, VMH, KEGG or MetaCyc, so a group may be only a fragment of its pathway.

1. L-Homoserine:NAD+ oxidoreductase (rxn01301_c0), EC 1.1.1.3
   NAD + L-Homoserine <-> H+ + NADH + L-Aspartate4-semialdehyde  (cytosol)

2. 5,10-Methylenetetrahydrofolate:glycine hydroxymethyltransferase (rxn00692_c0), EC 2.1.2.1
   Glycine + H2O + 5-10-Methylenetetrahydrofolate <-> L-Serine + Tetrahydrofolate  (cytosol)

3. L-Serine hydro-lyase (adding indoleglycerol-phosphate) (rxn01964_c0), EC 4.2.1.20
   L-Serine + Indoleglycerol phosphate -> H2O + Glyceraldehyde3-phosphate + L-Tryptophan  (cytosol)

4. L-Serine:pyruvate aminotransferase (rxn00422_c0), EC 2.6.1.51
   Pyruvate + L-Serine <-> L-Alanine + Hydroxypyruvate  (cytosol)

5. Succinyl-CoA:glycine C-succinyl-transferase(decarboxylating) (rxn00599_c0), EC 2.3.1.37
   Glycine + H+ + Succinyl-CoA -> CoA + CO2 + 5-Aminolevulinate  (cytosol)

6. Succinyl-CoA:glycine C-succinyl-transferase(decarboxylating) (rxn00274_c0), EC 2.3.1.29
   Glycine + Acetyl-CoA <-> CoA + L-2-Amino-acetoacetate  (cytosol)

7. L-Threonine:NAD+ oxidoreductase (rxn01068_c0), EC 1.1.1.103
   L-Threonine + NAD <-> H+ + NADH + L-2-Amino-acetoacetate  (cytosol)

8. ATP:L-aspartate 4-phosphotransferase (rxn00337_c0), EC 2.7.2.4
   H+ + ATP + L-Aspartate <-> ADP + 4-Phospho-L-aspartate  (cytosol)

9. L-Aspartate-4-semialdehyde:NADP+ oxidoreductase (phosphorylating) (rxn01643_c0), EC 1.2.1.11
   NADPH + 4-Phospho-L-aspartate -> NADP + Phosphate + L-Aspartate4-semialdehyde  (cytosol)